Psychrobacter_sp__S38_bc33__testmultiplegenomes_RAST_fbamodel_SEED_model (TheMEMOLab/SalmonMicrobialGenomeAtlas_SMGA): One carbon pool by folate
Organism: Psychrobacter sp.
8 reactions and 7 genes.
The model file names no subsystems; reactions are grouped by the subsystem or pathway that their identifiers have in BiGG, VMH, KEGG or MetaCyc, so a group may be only a fragment of its pathway.

1. 5-methyltetrahydrofolate:NADP+ oxidoreductase (rxn00910_c0), EC 1.5.1.20
   NADP + 5-Methyltetrahydrofolate ⇌ NADPH + H+ + 5-10-Methylenetetrahydrofolate  (cytosol_0)
   Genes: Psychrobacter_sp._S38_bc33__testmultiplegenomes.RAST.CDS.2702

2. 5,10-methylenetetrahydrofolate:NADP+ oxidoreductase (rxn00907_c0), EC 1.5.1.5
   NADP + 5-10-Methylenetetrahydrofolate ⇌ NADPH + 5-10-Methenyltetrahydrofolate  (cytosol_0)
   Genes: Psychrobacter_sp._S38_bc33__testmultiplegenomes.RAST.CDS.1804

3. 5,10-Methenyltetrahydrofolate 5-hydrolase(decyclizing) (rxn01211_c0), EC 3.5.4.9
   H2O + 5-10-Methenyltetrahydrofolate ⇌ H+ + 10-Formyltetrahydrofolate  (cytosol_0)
   Genes: Psychrobacter_sp._S38_bc33__testmultiplegenomes.RAST.CDS.1804

4. rxn03005 (rxn03005_c0), EC 2.1.2.2
   2 H+ + Tetrahydrofolate + N-Formyl-GAR ⇌ H2O + 5-10-Methenyltetrahydrofolate + GAR  (cytosol_0)
   Genes: Psychrobacter_sp._S38_bc33__testmultiplegenomes.RAST.CDS.450

5. S Aminomethyldihydrolipoylprotein 6S tetrahydrofolate aminomethyltransferase ammonia forming (rxn01652_c0), EC 2.1.2.10
   H2O + 5-10-Methenyltetrahydrofolate ⇌ H+ + 5-Formyltetrahydrofolate  (cytosol_0)
   Genes: Psychrobacter_sp._S38_bc33__testmultiplegenomes.RAST.CDS.1458

6. 5-Formyltetrahydrofolate cyclo-ligase (ADP-forming) (rxn01653_c0), EC 6.3.3.2
   ATP + 5-Formyltetrahydrofolate → ADP + Phosphate + 5-10-Methenyltetrahydrofolate  (cytosol_0)
   Genes: Psychrobacter_sp._S38_bc33__testmultiplegenomes.RAST.CDS.485

7. 5,6,7,8-Tetrahydrofolate:NADP+ oxidoreductase (rxn00686_c0), EC 1.5.1.3
   NADP + Tetrahydrofolate ⇌ NADPH + H+ + Dihydrofolate  (cytosol_0)
   Genes: Psychrobacter_sp._S38_bc33__testmultiplegenomes.RAST.CDS.2830 or Psychrobacter_sp._S38_bc33__testmultiplegenomes.RAST.CDS.944

8. Dihydrofolate:NADP+ oxidoreductase (rxn01602_c0), EC 1.5.1.3
   NADP + Dihydrofolate ⇌ NADPH + H+ + Folate  (cytosol_0)
   Genes: Psychrobacter_sp._S38_bc33__testmultiplegenomes.RAST.CDS.2830 or Psychrobacter_sp._S38_bc33__testmultiplegenomes.RAST.CDS.944